Alanine, aspartate and glutamate metabolism in Lactobacillus brevis (strain ATCC 367 / JCM 1170)
Subsystem of Path2Models BMID000000140614, a genome-scale metabolic model of Lactobacillus brevis (strain ATCC 367 / JCM 1170). It holds 25 reactions and 35 genes.
The model assigns no subsystems; reactions are grouped by the KEGG pathway of their KEGG reaction, so a group may be only a fragment of its pathway. Arrows are two-way because the pipeline did not curate directions.

reaction | equation | compartment | EC | gene rule | PMID
N6-(1,2-dicarboxyethyl)AMP AMP-lyase (fumarate-forming) | AMP + fumarate(2-) <=> N(6)-(1,2-dicarboxylatoethyl)-AMP(4-) | intracellular | 4.3.2.2 | LVIS_0228 or MetaCyc_GJ8S_228_MONOMER | -
IMP:L-aspartate ligase (GDP-forming) | H(+) + IMP(2-) + L-aspartate(1-) + GTP <=> 2 H(+) + GDP(2-) + N(6)-(1,2-dicarboxylatoethyl)-AMP(4-) + phosphate | intracellular | 6.3.4.4 | LVIS_0227 or MetaCyc_GJ8S_227_MONOMER | -
hydrogen-carbonate:L-glutamine amido-ligase (ADP-forming, carbamate-phosphorylating) | H2O + 2 ATP + L-glutamine zwitterion + bicarbonate <=> 2 H(+) + carbamoyl phosphate(2-) + 2 ADP + L-glutamate + phosphate | intracellular | 6.3.5.5 | LVIS_0829 or LVIS_0830 or MetaCyc_GJ8S_829_MONOMER or MetaCyc_GJ8S_830_MONOMER | -
Carbon-dioxide:ammonia ligase (ADP-forming,carbamate-phosphorylating) | 3 H(+) + carbamoyl phosphate(2-) + 2 ADP + phosphate <=> CO(2) + NH4(+) + H2O + 2 ATP | intracellular | 6.3.4.16 | LVIS_2023 or LVIS_2207 or MetaCyc_GJ8S_829_MONOMER | -
L-glutamate 1-carboxy-lyase (4-aminobutanoate-forming) | H(+) + L-glutamate <=> CO(2) + 4-aminobutanoate | intracellular | 4.1.1.15, 4.1.1.19 | LVIS_0079 or LVIS_1847 or MetaCyc_GJ8S_79_MONOMER or MetaCyc_GJ8S_1847_MONOMER or MetaCyc_GJ8S_2213_MONOMER | -
L-aspartate:ammonia ligase (AMP-forming) | H(+) + diphosphate(3-) + AMP + L-asparagine zwitterion <=> NH4(+) + ATP + L-aspartate(1-) | intracellular | 6.3.1.1, 6.3.5.4 | LVIS_1649 or LVIS_1501 or LVIS_1836 or MetaCyc_GJ8S_1501_MONOMER or MetaCyc_GJ8S_1649_MONOMER | -
L-aspartate:L-glutamine amido-ligase (AMP-forming) | H2O + ATP + L-glutamine zwitterion + L-aspartate(1-) <=> H(+) + diphosphate(3-) + AMP + L-asparagine zwitterion + L-glutamate | intracellular | 6.3.5.4 | LVIS_1501 or LVIS_1649 or LVIS_1836 or MetaCyc_GJ8S_1501_MONOMER | -
L-Asparagine amidohydrolase | NH4(+) + L-aspartate(1-) <=> L-asparagine zwitterion + H2O | intracellular | 3.5.1.1, 3.5.1.38, 3.5.5.4 | LVIS_1836 or LVIS_1501 or LVIS_1649 or MetaCyc_GJ8S_1836_MONOMER | -
L-Glutamate:ammonia ligase (ADP-forming) | H(+) + L-glutamine zwitterion + ADP + phosphate <=> NH4(+) + ATP + L-glutamate | intracellular | 6.3.1.2 | LVIS_0990 or MetaCyc_GJ8S_990_MONOMER or MetaCyc_GJ8S_991_MONOMER | -
L-glutamine:D-fructose-6-phosphate isomerase (deaminating) | L-glutamine zwitterion + beta-D-fructofuranose 6-phosphate(2-) <=> 2-ammonio-2-deoxy-D-glucopyranose 6-phosphate(1-) + L-glutamate | intracellular | 2.6.1.16 | LVIS_0687 or LVIS_0452 or LVIS_0689 or MetaCyc_GJ8S_687_MONOMER | -
L-Glutamine amidohydrolase | H2O + L-glutamine zwitterion <=> NH4(+) + L-glutamate | intracellular | 1.4.1.13, 1.4.7.1, 3.5.1.2, 3.5.1.38, 4.3.3.6, 6.3.5.4, 6.3.5.5 | LVIS_0990 or MetaCyc_GJ8S_829_MONOMER or MetaCyc_GJ8S_1501_MONOMER or MetaCyc_GJ8S_830_MONOMER | -
L-Alanine:2-oxoglutarate aminotransferase | pyruvate + L-glutamate <=> 2-oxoglutarate + L-alanine zwitterion | intracellular | 2.6.1.2 | LVIS_1053 | -
L-glutamate:NAD+ oxidoreductase (transaminating) | H(+) + NADH(2-) + 2-oxoglutarate + L-glutamine zwitterion <=> NAD(+) + 2 L-glutamate | intracellular | 1.4.1.14 | LVIS_1501 | -
L-Glutamate:NADP+ oxidoreductase (transaminating) | H(+) + 2-oxoglutarate + L-glutamine zwitterion + NADPH <=> NADP(+) + 2 L-glutamate | intracellular | 1.4.1.13 | LVIS_1501 | -
L-Aspartate:2-oxoglutarate aminotransferase | oxaloacetate + L-glutamate <=> 2-oxoglutarate + L-aspartate(1-) | intracellular | 2.6.1.1 | MetaCyc_GJ8S_855_MONOMER | -
aspartate racemase | D-aspartate(1-) <=> L-aspartate(1-) | intracellular | 5.1.1.13 | LVIS_1499 or MetaCyc_GJ8S_1499_MONOMER | -
L-alanine:oxaloacetate aminotransferase | pyruvate + L-aspartate(1-) <=> L-alanine zwitterion + oxaloacetate | intracellular | 2.6.1.12 | LVIS_1053 | -
L-Alanine:NAD+ oxidoreductase (deaminating) | H2O + L-alanine zwitterion + NAD(+) <=> H(+) + NADH(2-) + NH4(+) + pyruvate | intracellular | 1.4.1.1 | LVIS_1053 or MetaCyc_GJ8S_1053_MONOMER | -
Succinate-semialdehyde:NAD+ oxidoreductase | 2 H(+) + NADH(2-) + succinate(2-) <=> 4-oxobutanoate + H2O + NAD(+) | intracellular | 1.2.1.16, 1.2.1.24 | LVIS_0323 | -
Succinate-semialdehyde:NADP+ oxidoreductase | 2 H(+) + succinate(2-) + NADPH <=> 4-oxobutanoate + H2O + NADP(+) | intracellular | 1.2.1.16, 1.2.1.79 | LVIS_0323 | -
L-Alanine:glyoxylate aminotransferase | pyruvate + glycine <=> L-alanine zwitterion + glyoxylate | intracellular | 2.6.1.44 | LVIS_1053 | -
carbamoyl-phosphate:L-aspartate carbamoyltransferase | H(+) + N-carbamoyl-L-aspartate(2-) + phosphate <=> carbamoyl phosphate(2-) + L-aspartate(1-) | intracellular | 2.1.3.2 | MetaCyc_GJ8S_829_MONOMER | -
L-Citrulline:L-aspartate ligase (AMP-forming) | H(+) + diphosphate(3-) + AMP + (N(omega)-L-arginino)succinate(1-) <=> L-citrulline zwitterion + ATP + L-aspartate(1-) | intracellular | 6.3.4.5 | - | -
5-phosphoribosylamine:diphosphate phospho-alpha-D-ribosyltransferase (glutamate-amidating) | H2O + L-glutamine zwitterion + 5-phosphoribosyl diphosphate <=> diphosphate(3-) + 5-phosphonato-D-ribosylaminium(1-) + L-glutamate | intracellular | 2.4.2.14 | MetaCyc_GJ8S_625_MONOMER | -
2-(Nomega-L-arginino)succinate arginine-lyase (fumarate-forming) | L-argininium(1+) + fumarate(2-) <=> (N(omega)-L-arginino)succinate(1-) | intracellular | 4.3.2.1 | - | -